A KEGG organism pathway
Organism: Salmonella enterica subsp. enterica serovar Newport USMARC-S3124.1 (Prokaryotes > Bacteria > Enterobacteria > Salmonella)
The steps and any description are KEGG's general ones. This genome's genes are matched to them by orthology.

[Genes]
  SN31241_14900: Chaperone protein htpG [K04079]
  SN31241_t350: tRNA-Met [K14230]
  SN31241_t360: tRNA-Met [K14230]
  SN31241_t380: tRNA-Met [K14230]
  SN31241_t570: tRNA-Met [K14230]
  SN31241_t770: tRNA-Met [K14230]
  SN31241_t810: tRNA-Met [K14230]
  SN31241_9880: hypothetical protein [K04043]
  SN31241_7190: 60 kDa chaperonin [K04077; EC 5.6.1.7]

The pathway described above: Integrated stress response (ISR) signaling pathway - Salmonella enterica subsp. enterica serovar Newport USMARC-S3124.1
KEGG pathway senn04156
Class: Cellular Processes > Cell growth and death
